Selenocompound metabolism - Acidovorax sp. DW039
KEGG pathway aciq00450
Organism: Acidovorax sp. DW039 (Prokaryotes > Bacteria > Betaproteobacteria > Acidovorax)
Derived from the reference map by orthology, which does not show that the pathway is active here.
Class: Metabolism > Metabolism of other amino acids

Reactions
  L-Selenocysteine => L-Alanine + Hydrogen selenide. L-Selenocysteine + Reduced acceptor <=> Hydrogen selenide + L-Alanine + Acceptor (R03599, EC 4.4.1.16). Catalysed by cysteine desulfurase / selenocysteine lyase: ACDW_10300.
  Selenate => Adenylyl selenate. ATP + Selenate <=> Diphosphate + Adenylyl selenate (R04929, EC 2.7.7.4). Catalysed by sulfate adenylyltransferase subunit 1: ACDW_23180; sulfate adenylyltransferase subunit 2: cysD (ACDW_23190).
  L-Selenocystathionine => Selenohomocysteine. L-Selenocystathionine + H2O <=> Selenohomocysteine + Ammonia + Pyruvate (R04941, EC 4.4.1.13). Catalysed by cysteine-S-conjugate beta-lyase: ACDW_03330, ACDW_21540.
  Selenohomocysteine => L-Selenomethionine. Selenohomocysteine + 5-Methyltetrahydropteroyltri-L-glutamate <=> L-Selenomethionine + Tetrahydropteroyltri-L-glutamate (R09365, EC 2.1.1.13, 2.1.1.14). Catalysed by 5-methyltetrahydrofolate--homocysteine methyltransferase: ACDW_02540, metH (ACDW_02700); 5-methyltetrahydropteroyltriglutamate--homocysteine methyltransferase: ACDW_03610.
  L-Selenomethionine => Selenomethionyl-tRNA(Met). ATP + L-Selenomethionine + tRNA(Met) <=> AMP + Diphosphate + Selenomethionyl-tRNA(Met) (R04773, EC 6.1.1.10). Catalysed by methionyl-tRNA synthetase: metG (ACDW_14820).
  Selenite => Hydrogen selenide. Hydrogen selenide + 3 NADP+ + 3 H2O <=> Selenite + 3 NADPH + 5 H+ (R03596, EC 1.8.1.9). Catalysed by thioredoxin reductase (NADPH): trxB (ACDW_14260), ACDW_23160.
  Methylselenic acid => Methaneselenol. 2 NADPH + 2 H+ + Methylselenic acid <=> 2 NADP+ + 2 H2O + Methaneselenol (R09372, EC 1.8.1.9). Catalysed by thioredoxin reductase (NADPH): trxB, ACDW_23160.
